Fatty acid degradation in Thermomicrobium roseum (strain ATCC 27502 / DSM 5159 / P-2)
Subsystem of Path2Models BMID000000140558, a genome-scale metabolic model of Thermomicrobium roseum (strain ATCC 27502 / DSM 5159 / P-2). It holds 27 reactions and 24 genes.
The model assigns no subsystems; reactions are grouped by the KEGG pathway of their KEGG reaction, so a group may be only a fragment of its pathway. Arrows are two-way because the pipeline did not curate directions.

- H2O + crotonoyl-CoA(4-) ⇌ (S)-3-hydroxybutanoyl-CoA(4-) in the intracellular. (S)-3-Hydroxybutanoyl-CoA hydro-lyase (EC 4.2.1.-, 4.2.1.116, 4.2.1.17, 4.2.1.55), encoded by trd_1762 or trd_0041 or MetaCyc_GI0S_2302_MONOMER or MetaCyc_GI0S_284_MONOMER. KEGG R03026.
- H(+) + NADH(2-) + acetoacetyl-CoA(4-) ⇌ (S)-3-hydroxybutanoyl-CoA(4-) + NAD(+) in the intracellular. (S)-3-Hydroxybutanoyl-CoA:NAD+ oxidoreductase (EC 1.1.1.157, 1.1.1.211, 1.1.1.35), encoded by trd_A0098. KEGG R01975.
- H(+) + NADH(2-) + 3-oxohexanoyl-CoA ⇌ (S)-3-hydroxyhexanoyl-CoA + NAD(+) in the intracellular. (S)-hydroxyhexanoyl-CoA:NAD+ oxidoreductase (EC 1.1.1.211, 1.1.1.35), encoded by trd_A0098. KEGG R04748.
- H2O + trans-hex-2-enoyl-CoA ⇌ (S)-3-hydroxyhexanoyl-CoA in the intracellular. (S)-Hydroxyhexanoyl-CoA hydro-lyase (EC 4.2.1.-, 4.2.1.17, 4.2.1.74), encoded by trd_1762. KEGG R04749.
- H(+) + NADH(2-) + 3-oxooctanoyl-CoA ⇌ (S)-3-hydroxyoctanoyl-CoA + NAD(+) in the intracellular. (S)-hydroxyoctanoyl-CoA:NAD+ oxidoreductase (EC 1.1.1.211, 1.1.1.35), encoded by trd_A0098. KEGG R04745.
- H2O + trans-oct-2-enoyl-CoA ⇌ (S)-3-hydroxyoctanoyl-CoA in the intracellular. (S)-Hydroxyoctanoyl-CoA hydro-lyase (EC 4.2.1.17, 4.2.1.74), encoded by trd_1762. KEGG R04746.
- H(+) + NADH(2-) + 3-oxodecanoyl-CoA ⇌ (S)-3-hydroxydecanoyl-CoA + NAD(+) in the intracellular. (S)-hydroxydecanoyl-CoA:NAD+ oxidoreductase (EC 1.1.1.211, 1.1.1.35), encoded by trd_A0098. KEGG R04743.
- H2O + trans-dec-2-enoyl-CoA ⇌ (S)-3-hydroxydecanoyl-CoA in the intracellular. (S)-Hydroxydecanoyl-CoA hydro-lyase (EC 4.2.1.17, 4.2.1.74), encoded by trd_1762 or MetaCyc_GI0S_2302_MONOMER or MetaCyc_GI0S_284_MONOMER or MetaCyc_GI0S_2067_MONOMER. KEGG R04744.
- H(+) + NADH(2-) + 3-oxolauroyl-CoA ⇌ (S)-3-hydroxylauroyl-CoA + NAD(+) in the intracellular. (S)-3-hydroxydodecanoyl-CoA:NAD+ oxidoreductase (EC 1.1.1.211, 1.1.1.35), encoded by trd_A0098. KEGG R04741.
- H2O + trans-dodec-2-enoyl-CoA(4-) ⇌ (S)-3-hydroxylauroyl-CoA in the intracellular. (S)-3-Hydroxydodecanoyl-CoA hydro-lyase (EC 4.2.1.17, 4.2.1.74), encoded by trd_1762. KEGG R04170.
- H(+) + NADH(2-) + aldehyde ⇌ NAD(+) + a primary alcohol in the intracellular. primary_alcohol:NAD+ oxidoreductase (EC 1.1.1.1, 1.1.1.71), encoded by trd_0582 or trd_0767 or trd_A0539 or trd_A0754 or trd_A0843 or MetaCyc_GI0S_579_MONOMER or MetaCyc_GI0S_1929_MONOMER or MetaCyc_GI0S_2354_MONOMER or MetaCyc_GI0S_2507_MONOMER or MetaCyc_GI0S_2722_MONOMER. KEGG R00623, R07326.
- H(+) + NADH(2-) + 3-oxotetradecanoyl-CoA ⇌ (S)-3-hydroxytetradecanoyl-CoA + NAD(+) in the intracellular. (S)-3-Hydroxytetradecanoyl-CoA:NAD+ oxidoreductase (EC 1.1.1.211, 1.1.1.35), encoded by trd_A0098. KEGG R04739.
- H2O + trans-tetradec-2-enoyl-CoA ⇌ (S)-3-hydroxytetradecanoyl-CoA in the intracellular. (S)-3-Hydroxytetradecanoyl-CoA hydro-lyase (EC 4.2.1.17, 4.2.1.74), encoded by trd_1762. KEGG R04740.
- H2O + aldehyde + NAD(+) ⇌ 2 H(+) + NADH(2-) + fatty acid anion in the intracellular. Aldehyde:NAD+ oxidoreductase (EC 1.2.1.3, 1.2.1.5), encoded by trd_1572 or trd_A0002 or MetaCyc_GI0S_2036_MONOMER or MetaCyc_GI0S_1812_MONOMER. KEGG R00538, R00631.
- H2O + aldehyde + an oxidized electron acceptor ⇌ H(+) + AH2 + fatty acid anion in the intracellular. aldehyde:acceptor oxidoreductase (EC 1.2.99.3, 1.2.99.6, 1.2.99.7), encoded by MetaCyc_GI0S_575_MONOMER. KEGG R00544, R00638.
- H(+) + NADH(2-) + 3-oxopalmitoyl-CoA(4-) ⇌ NAD(+) + (S)-3-hydroxypalmitoyl-CoA in the intracellular. (S)-3-Hydroxyhexadecanoyl-CoA:NAD+ oxidoreductase (EC 1.1.1.211, 1.1.1.35), encoded by trd_A0098. KEGG R04737.
- H2O + (E)-hexadec-2-enoyl-CoA ⇌ (S)-3-hydroxypalmitoyl-CoA in the intracellular. (S)-3-Hydroxyhexadecanoyl-CoA hydro-lyase (EC 4.2.1.17, 4.2.1.74), encoded by trd_1762. KEGG R04738.
- H(+) + crotonoyl-CoA(4-) + FADH2 ⇌ H(+) + butanoyl-CoA + FAD in the intracellular. Butanoyl-CoA:oxygen 2-oxidoreductase (EC 1.3.3.6, 1.3.8.1, 1.3.8.7, 1.3.99.-, 1.3.99.2, 1.3.99.3), encoded by trd_1340. KEGG R01175.
- CoA + 3-oxohexanoyl-CoA ⇌ acetyl-CoA(4-) + butanoyl-CoA in the intracellular. butanoyl-CoA:acetyl-CoA C-butanoyltransferase (EC 2.3.1.155, 2.3.1.16, 2.3.1.9), encoded by trd_0712. KEGG R01177.
- CoA + acetoacetyl-CoA(4-) ⇌ 2 acetyl-CoA(4-) in the intracellular. Acetyl-CoA:acetyl-CoA C-acetyltransferase (EC 2.3.1.16, 2.3.1.9), encoded by trd_0712. KEGG R00238.
- H(+) + FADH2 + trans-hex-2-enoyl-CoA ⇌ H(+) + hexanoyl-CoA + FAD in the intracellular. Hexanoyl-CoA:(acceptor) 2,3-oxidoreductase (EC 1.3.3.6, 1.3.8.1, 1.3.8.7, 1.3.8.8, 1.3.99.-, 1.3.99.13, 1.3.99.2, 1.3.99.3), encoded by trd_1340. KEGG R04751.
- H(+) + octanoyl-CoA(4-) + FAD ⇌ H(+) + FADH2 + trans-oct-2-enoyl-CoA in the intracellular. Octanoyl-CoA:oxygen 2-oxidoreductase (EC 1.3.3.6, 1.3.8.7, 1.3.8.8, 1.3.99.-, 1.3.99.13, 1.3.99.3), encoded by trd_1340. KEGG R03777.
- H(+) + FADH2 + trans-dec-2-enoyl-CoA ⇌ H(+) + decanoyl-CoA + FAD in the intracellular. Decanoyl-CoA:(acceptor) 2,3-oxidoreductase (EC 1.3.3.6, 1.3.8.7, 1.3.8.8, 1.3.99.-, 1.3.99.13, 1.3.99.3), encoded by trd_1340. KEGG R04754.
- H(+) + lauroyl-CoA(4-) + FAD ⇌ H(+) + FADH2 + trans-dodec-2-enoyl-CoA(4-) in the intracellular. Lauroyl-CoA:(acceptor) 2,3-oxidoreductase (EC 1.3.3.6, 1.3.8.7, 1.3.8.8, 1.3.99.-, 1.3.99.13, 1.3.99.3), encoded by trd_1340. KEGG R03857.
- H(+) + myristoyl-CoA(4-) + FAD ⇌ H(+) + FADH2 + trans-tetradec-2-enoyl-CoA in the intracellular. Tetradecanoyl-CoA:(acceptor) 2,3-oxidoreductase (EC 1.3.3.6, 1.3.8.7, 1.3.8.8, 1.3.8.9, 1.3.99.-, 1.3.99.13, 1.3.99.3), encoded by trd_1340. KEGG R03990.
- H(+) + palmitoyl-CoA + FAD ⇌ H(+) + FADH2 + (E)-hexadec-2-enoyl-CoA in the intracellular. Palmitoyl-CoA:oxygen 2-oxidoreductase (EC 1.3.3.6, 1.3.8.7, 1.3.8.8, 1.3.8.9, 1.3.99.-, 1.3.99.13, 1.3.99.3), encoded by trd_1340. KEGG R01279.
- diphosphate(3-) + AMP + palmitoyl-CoA ⇌ palmitate + CoA + ATP in the intracellular. Palmitate:CoA ligase (AMP-forming) (EC 6.2.1.12, 6.2.1.3), encoded by trd_A0788. KEGG R01280.

Genes: trd_A0098, trd_1762, trd_0041, MetaCyc_GI0S_2302_MONOMER, MetaCyc_GI0S_284_MONOMER, trd_1340, trd_0712, MetaCyc_GI0S_2067_MONOMER, trd_0582, trd_0767, trd_A0539, trd_A0754, trd_A0843, MetaCyc_GI0S_579_MONOMER, MetaCyc_GI0S_1929_MONOMER, MetaCyc_GI0S_2354_MONOMER, MetaCyc_GI0S_2507_MONOMER, MetaCyc_GI0S_2722_MONOMER, trd_1572, trd_A0002, MetaCyc_GI0S_2036_MONOMER, MetaCyc_GI0S_1812_MONOMER, trd_A0788, MetaCyc_GI0S_575_MONOMER